One subsystem of Roseibacterium-elongatum (paromita98/RECONSTRUCTION-OF-GENOME-SCALE-METABOLIC-MODEL), a genome-scale metabolic model of Roseicyclus elongatus: 45 reactions and 6 genes.

- CoA + 3-Oxoadipyl-CoA -> Acetyl-CoA + Succinyl-CoA in the cytosol. Succinyl-CoA:acetyl-CoA C-acyltransferase (EC 2.3.1.174), encoded by NZ_CP004372_1_2277660_2278862.
- Acetyl-CoA + Propionyl-CoA <-> CoA + 2-Methylacetoacetyl-CoA in the cytosol. acetyl-CoA:propanoyl-CoA 2-C-acetyltransferase (EC 2.3.1.9, 2.3.1.16), encoded by NZ_CP004372_1_2277660_2278862.
- Acetyl-CoA + Butyryl-CoA <-> CoA + 3-Oxohexanoyl-CoA in the cytosol. butanoyl-CoA:acetyl-CoA C-butanoyltransferase (EC 2.3.1.9, 2.3.1.16), encoded by NZ_CP004372_1_2277660_2278862.
- NAD + (S)-Hydroxyhexanoyl-CoA <-> H+ + NADH + 3-Oxohexanoyl-CoA in the cytosol. (S)-Hydroxyhexanoyl-CoA:NAD+ oxidoreductase (EC 1.1.1.35), encoded by NZ_CP004372_1_2295859_2297715 or NZ_CP004372_1_3503063_3505222.
- Acetyl-CoA + Octanoyl-CoA <-> CoA + 3-Oxodecanoyl-CoA in the cytosol. Octanoyl-CoA:acetyl-CoA C-acyltransferase (EC 2.3.1.9, 2.3.1.16), encoded by NZ_CP004372_1_2277660_2278862.
- NAD + (S)-Hydroxydecanoyl-CoA <-> H+ + NADH + 3-Oxodecanoyl-CoA in the cytosol. (S)-Hydroxydecanoyl-CoA:NAD+ oxidoreductase (EC 1.1.1.35), encoded by NZ_CP004372_1_2295859_2297715 or NZ_CP004372_1_3503063_3505222.
- Acetyl-CoA + Myristoyl-CoA <-> CoA + 3-Oxopalmitoyl-CoA in the cytosol. myristoyl-CoA:acetylCoA C-myristoyltransferase (EC 2.3.1.9, 2.3.1.16), encoded by NZ_CP004372_1_2277660_2278862.
- NAD + (S)-3-Hydroxyhexadecanoyl-CoA <-> H+ + NADH + 3-Oxopalmitoyl-CoA in the cytosol. (S)-3-Hydroxyhexadecanoyl-CoA:NAD+ oxidoreductase (EC 1.1.1.35), encoded by NZ_CP004372_1_2295859_2297715 or NZ_CP004372_1_3503063_3505222.
- Acetyl-CoA + Decanoyl-CoA <-> CoA + 3-Oxododecanoyl-CoA in the cytosol. Decanoyl-CoA:acetyl-CoA C-acyltransferase (EC 2.3.1.9, 2.3.1.16), encoded by NZ_CP004372_1_2277660_2278862.
- NAD + (S)-3-Hydroxydodecanoyl-CoA <-> H+ + NADH + 3-Oxododecanoyl-CoA in the cytosol. (S)-3-Hydroxydodecanoyl-CoA:NAD+ oxidoreductase (EC 1.1.1.35), encoded by NZ_CP004372_1_2295859_2297715 or NZ_CP004372_1_3503063_3505222.
- Acetyl-CoA + Hexanoyl-CoA <-> CoA + 3-Oxooctanoyl-CoA in the cytosol. Hexanoyl-CoA:acetyl-CoA C-acyltransferase (EC 2.3.1.9, 2.3.1.16), encoded by NZ_CP004372_1_2277660_2278862.
- NAD + (S)-Hydroxyoctanoyl-CoA <-> H+ + NADH + 3-Oxooctanoyl-CoA in the cytosol. (S)-Hydroxyoctanoyl-CoA:NAD+ oxidoreductase (EC 1.1.1.35), encoded by NZ_CP004372_1_2295859_2297715 or NZ_CP004372_1_3503063_3505222.
- CoA + Benzoyl acetyl-CoA <-> H+ + Acetyl-CoA + Benzoyl-CoA in the cytosol. rxn03796 (EC 2.3.1.9, 2.3.1.16), encoded by NZ_CP004372_1_2277660_2278862.
- Acetyl-CoA + Acyl-CoA <-> CoA + 3-Oxoacyl-CoA in the cytosol. Acyl-CoA:acetyl-CoA C-acyltransferase (EC 2.3.1.9, 2.3.1.16), encoded by NZ_CP004372_1_2277660_2278862.
- NAD + (S)-3-Hydroxyacyl-CoA <-> H+ + NADH + 3-Oxoacyl-CoA in the cytosol. (3S)-3-Hydroxyacyl-CoA:NAD+ oxidoreductase (EC 1.1.1.35), encoded by NZ_CP004372_1_2295859_2297715 or NZ_CP004372_1_3503063_3505222.
- Acetyl-CoA + Lauroyl-CoA <-> CoA + 3-Oxotetradecanoyl-CoA in the cytosol. Lauroyl-CoA:acetyl-CoA C-acyltransferase (EC 2.3.1.9, 2.3.1.16), encoded by NZ_CP004372_1_2277660_2278862.
- H+ + NADH + 3-Oxotetradecanoyl-CoA -> NAD + (S)-3-Hydroxytetradecanoyl-CoA in the cytosol. (S)-3-Hydroxytetradecanoyl-CoA:NAD+ oxidoreductase (EC 1.1.1.35), encoded by NZ_CP004372_1_2295859_2297715 or NZ_CP004372_1_3503063_3505222.
- Acetyl-CoA + OPC6-CoA <-> CoA + 3-Oxo-OPC8-CoA in the cytosol. rxn07681 (EC 2.3.1.9, 2.3.1.16), encoded by NZ_CP004372_1_2277660_2278862.
- NAD + 3-Hydroxy-OPC8-CoA <-> H+ + NADH + 3-Oxo-OPC8-CoA in the cytosol. rxn07680 (EC 1.1.1.35), encoded by NZ_CP004372_1_2295859_2297715 or NZ_CP004372_1_3503063_3505222.
- Acetyl-CoA + OPC4-CoA <-> CoA + 3-Oxo-OPC6-CoA in the cytosol. rxn07685 (EC 2.3.1.9, 2.3.1.16), encoded by NZ_CP004372_1_2277660_2278862.
- NAD + 3-Hydroxy-OPC6-CoA <-> H+ + NADH + 3-Oxo-OPC6-CoA in the cytosol. rxn07684 (EC 1.1.1.35), encoded by NZ_CP004372_1_2295859_2297715 or NZ_CP004372_1_3503063_3505222.
- Acetyl-CoA + (+)-7-Isojasmonic acid CoA <-> CoA + 3-Oxo-OPC4-CoA in the cytosol. rxn07689 (EC 2.3.1.9, 2.3.1.16), encoded by NZ_CP004372_1_2277660_2278862.
- NAD + 3-Hydroxy-OPC4-CoA <-> H+ + NADH + 3-Oxo-OPC4-CoA in the cytosol. rxn07688 (EC 1.1.1.35), encoded by NZ_CP004372_1_2295859_2297715 or NZ_CP004372_1_3503063_3505222.
- Acetyl-CoA + (4Z,7Z,10Z,13Z,16Z,19Z)-Docosahexaenoyl-CoA <-> CoA + (6Z,9Z,12Z,15Z,18Z,21Z)-3-Oxotetracosahexa-6,9,12,15,18,21-enoyl-CoA in the cytosol. rxn07727 (EC 2.3.1.9, 2.3.1.16), encoded by NZ_CP004372_1_2277660_2278862.
- Acetyl-CoA + (4Z,7Z,10Z,13Z,16Z)-Docosapentaenoyl-CoA <-> CoA + (6Z,9Z,12Z,15Z,18Z)-3-Oxotetracosapenta-6,9,12,15,18-enoyl-CoA in the cytosol. rxn07743 (EC 2.3.1.9, 2.3.1.16), encoded by NZ_CP004372_1_2277660_2278862.
- CoA + 7-Methyl-3-oxo-6-octenoyl-CoA <-> Acetyl-CoA + 5-Methylhex-4-enoyl-CoA in the cytosol. 7-methyl-3-oxo-6-octenoyl-CoA:acetyl-CoA C-acyltransferase (EC 2.3.1.9, 2.3.1.16), encoded by NZ_CP004372_1_2277660_2278862.
- CoA + 5-Methyl-3-oxo-4-hexenoyl-CoA <-> H+ + Acetyl-CoA + Dimethylacryloyl-CoA in the cytosol. 3-methylcrotonyl-CoA:acetyl-CoA C-acyltransferase (EC 2.3.1.9, 2.3.1.16), encoded by NZ_CP004372_1_2277660_2278862.
- H2O + 4-Hydroxybenzoyl-CoA -> 2 H+ + CoA + 4-Hydroxybenzoate in the cytosol. 4-Hydroxybenzoyl-CoA hydrolase (EC 3.1.2.23), no gene assigned.
- ATP + CoA + 4-Coumarate -> PPi + H+ + AMP + 4-Coumaroyl-CoA in the cytosol. 4-Coumarate:CoA ligase (AMP-forming) (EC 6.2.1.12), no gene assigned.
- ATP + CoA + Caffeate -> PPi + H+ + AMP + Caffeoyl-CoA in the cytosol. Caffeate:CoA ligase (AMP-forming) (EC 6.2.1.12), no gene assigned.
- NAD + (S)-3-Hydroxybutyryl-CoA <-> H+ + NADH + Acetoacetyl-CoA in the cytosol. (S)-3-Hydroxybutanoyl-CoA:NAD+ oxidoreductase (EC 1.1.1.35), encoded by NZ_CP004372_1_2295859_2297715 or NZ_CP004372_1_3503063_3505222.
- ATP + CoA + Ferulate -> PPi + H+ + AMP + Feruloyl-CoA in the cytosol. Ferulate:CoA ligase (AMP-forming) (EC 6.2.1.34), encoded by NZ_CP004372_1_176562_175000 or NZ_CP004372_1_564909_566279 or NZ_CP004372_1_686528_685026.
- ATP + CoA + Sinapate -> PPi + H+ + AMP + Sinapoyl-CoA in the cytosol. Sinapate:CoA ligase (AMP-forming) (EC 6.2.1.12), no gene assigned.
- ATP + CoA + (E)-Cinnamate -> PPi + H+ + AMP + Cinnamoyl-CoA in the cytosol. trans-Cinnamate:CoA ligase (AMP-forming) (EC 6.2.1.12), no gene assigned.
- NAD + 3alpha,7alpha,24-Trihydroxy-5beta-cholestanoyl-CoA <-> H+ + NADH + 3alpha,7alpha-Dihydroxy-5beta-24-oxocholestanoyl-CoA in the cytosol. 3alpha,7alpha,24-trihydroxy-5beta-cholestanoyl-CoA:NAD+ oxidoreductase (EC 1.1.1.35), encoded by NZ_CP004372_1_2295859_2297715 or NZ_CP004372_1_3503063_3505222.
- CoA + 3alpha,7alpha-Dihydroxy-5beta-24-oxocholestanoyl-CoA -> Propionyl-CoA + Chenodeoxyglycocholoyl-CoA in the cytosol. acetyl-CoA C-acyltransferase, putative / 3-ketoacyl-CoA thiolase, putative (EC 2.3.1.9, 2.3.1.16), encoded by NZ_CP004372_1_2277660_2278862.
- NAD + 3alpha,7alpha,12alpha,24-Tetrahydroxy-5beta-cholestanoyl-CoA <-> H+ + NADH + 3alpha,7alpha,12alpha-Trihydroxy-5beta-24-oxocholestanoyl-CoA in the cytosol. 3alpha,7alpha,12alpha,24-tetrahydroxy-5beta-cholestanoyl-CoA:NAD+ oxidoreductase (EC 1.1.1.35), encoded by NZ_CP004372_1_2295859_2297715 or NZ_CP004372_1_3503063_3505222.
- NAD + (24R,25R)-3alpha,7alpha,12alpha,24-Tetrahydroxy-5beta-cholestan-26- oyl-CoA <-> H+ + NADH + 3alpha,7alpha,12alpha-Trihydroxy-5beta-24-oxocholestanoyl-CoA in the cytosol. 3alpha,7alpha,12alpha,24-tetrahydroxy-5beta-cholestanoyl-CoA:NAD+ oxidoreductase (EC 1.1.1.35), encoded by NZ_CP004372_1_2295859_2297715 or NZ_CP004372_1_3503063_3505222.
- NAD + (Hydroxymethylphenyl)succinyl-CoA <-> H+ + NADH + Benzoylsuccinyl-CoA in the cytosol. (3S)-3-Hydroxyacyl-CoA:NAD+ oxidoreductase (EC 1.1.1.35), encoded by NZ_CP004372_1_2295859_2297715 or NZ_CP004372_1_3503063_3505222.
- ATP + CoA + 5-Hydroxyferulate -> PPi + AMP + 5-Hydroxyferuloyl-CoA in the cytosol. 4-coumarate:CoA ligase (AMP-forming) (EC 6.2.1.12), no gene assigned.
- H+ + NADH + 3-Oxoadipyl-CoA -> NAD + (3S)-3-Hydroxyadipyl-CoA in the cytosol. (S)-3-hydroxyacyl-CoA:NAD+ oxidoreductase (EC 1.1.1.35), encoded by NZ_CP004372_1_2295859_2297715 or NZ_CP004372_1_3503063_3505222.
- NAD + 3-Hydroxy-5-methylhex-4-enoyl-CoA <-> H+ + NADH + 5-Methyl-3-oxo-4-hexenoyl-CoA in the cytosol. 3-hydroxy-5-methylhex-4-enoyl-CoA:NAD+ oxidoreductase (EC 1.1.1.35), encoded by NZ_CP004372_1_2295859_2297715 or NZ_CP004372_1_3503063_3505222.
- NAD + (S)-3-Hydroxyoctadecanoyl-CoA -> H+ + NADH + 3-Oxostearoyl-CoA in the cytosol. 3-hydroxyacyl-CoA dehydrogenase (3-oxooctadecanoyl-CoA) (EC 1.1.1.35), encoded by NZ_CP004372_1_2295859_2297715 or NZ_CP004372_1_3503063_3505222.
- CoA + 3-Oxostearoyl-CoA -> H+ + Acetyl-CoA + Palmitoyl-CoA in the cytosol. 3-ketoacyl-CoA thiolase (EC 2.3.1.9, 2.3.1.16), encoded by NZ_CP004372_1_2277660_2278862.
- NAD + (2R)-3-hydroxy-2-methylpropanoate <-> H+ + NADH + (2S)-2-methyl-3-oxopropanoate in the cytosol. 3-Hydroxy-2-methylpropanoate:NAD+ oxidoreductase (EC 1.1.1.35), encoded by NZ_CP004372_1_2295859_2297715 or NZ_CP004372_1_3503063_3505222.

Genes: NZ_CP004372_1_2277660_2278862, NZ_CP004372_1_2295859_2297715, NZ_CP004372_1_3503063_3505222, NZ_CP004372_1_176562_175000, NZ_CP004372_1_564909_566279, NZ_CP004372_1_686528_685026

Subsystem: 4-hydroxybenzoate biosynthesis III (plants)